Cardiolipin Biosynthesis CL(14:0/18:0/20:4(5Z,8Z,11Z,14Z)/22:6(4Z,7Z,10Z,13Z,16Z,19Z)) (SMP0275107)

Organism: Mus musculus
Category: Metabolite Pathway / Metabolic

Reactions among these elements:
1. Dihydroxyacetone phosphate + NADH => Glycerol 3-phosphate + NAD; catalyst: Glycerol-3-phosphate dehydrogenase [NAD(+)], cytoplasmic (Gpd1)
2. CDP-DG(14:0/18:0) + Glycerol 3-phosphate => PGP(14:0/18:0) + Cytidine monophosphate; catalyst: CDP-diacylglycerol--glycerol-3-phosphate 3-phosphatidyltransferase, mitochondrial
3. Tetradecanoyl-CoA  + Glycerol 3-phosphate => Coenzyme A + LysoPA(14:0/0:0); catalyst: Glycerol-3-phosphate acyltransferase (Gpam), glycerol-3-phosphate acyltransferase
4. LysoPA(14:0/0:0) + Stearoyl-CoA => Coenzyme A + PA(14:0/18:0); catalyst: 1-Acyl-sn-glycerol-3-phosphate acyltransferase epsilon

Proteins:
Glycerol-3-phosphate dehydrogenase [NAD(+)], cytoplasmic (Gpd1, P13707); Glycerol-3-phosphate dehydrogenase [NAD(+)], cytoplasmic (Gpd1, Q5DTS5); 1-Acyl-sn-glycerol-3-phosphate acyltransferase epsilon (Agpat5, Q9D1E8); 1-acyl-sn-glycerol-3-phosphate acyltransferase epsilon (Agpat5, Q8CGN6); Phosphatidate cytidylyltransferase 2 (Cds2, Q99L43); Phosphatidate cytidylyltransferase 2 (Cds2, Q6NSU1); CDP-diacylglycerol--glycerol-3-phosphate 3-phosphatidyltransferase, mitochondrial (Pgs1, Q8BHF7); CDP-diacylglycerol--glycerol-3-phosphate 3-phosphatidyltransferase, mitochondrial (Pgs1, Q8R4R7); Phosphatidylglycerophosphatase and protein-tyrosine phosphatase 1 (Ptpmt1, Q66GT5); Phosphatidylglycerophosphatase and protein-tyrosine phosphatase 1 (Ptpmt1, Q9D622); Glycerol-3-phosphate acyltransferase; Cardiolipin synthase

Genes in the diagram:
Gpam, Crls1

Metabolites:
CDP-DG(14:0/18:0); CDP-DG(20:4(5Z,8Z,11Z,14Z)/22:6(4Z,7Z,10Z,13Z,16Z,19Z)); Coenzyme A; Cytidine monophosphate; Cytidine triphosphate; Dihydroxyacetone phosphate; Glycerol 3-phosphate; Hydrogen Ion; LysoPA(14:0/0:0); NAD; NADH; PA(14:0/18:0); PG(16:0/16:0); PGP(14:0/18:0); Phosphate; Pyrophosphate; Stearoyl-CoA; Tetradecanoyl-CoA ; Water

Description:
Cardiolipin (CL) is an important component of the inner mitochondrial membrane where it constitutes about 20% of the total lipid composition. It is essential for the optimal function of numerous enzymes that are involved in mitochondrial energy metabolism (Wikipedia). Cardiolipin biosynthesis occurs mainly in the mitochondria, but there also exists an alternative synthesis route for CDP-diacylglycerol that takes place in the endoplasmic reticulum. This second route may supplement this pathway. All membrane-localized enzymes are coloured dark green in the image. First, dihydroxyacetone phosphate (or glycerone phosphate) from glycolysis is used by the cytosolic enzyme glycerol-3-phosphate dehydrogenase [NAD(+)] to synthesize sn-glycerol 3-phosphate. Second, the mitochondrial outer membrane enzyme glycerol-3-phosphate acyltransferase esterifies an acyl-group to the sn-1 position of sn-glycerol 3-phosphate to form 1-acyl-sn-glycerol 3-phosphate (lysophosphatidic acid or LPA). Third, the enzyme 1-acyl-sn-glycerol-3-phosphate acyltransferase converts LPA into phosphatidic acid (PA or 1,2-diacyl-sn-glycerol 3-phosphate) by esterifying an acyl-group to the sn-2 position of the glycerol backbone. PA is then transferred to the inner mitochondrial membrane to continue cardiolipin synthesis. Fourth, magnesium-dependent phosphatidate cytidylyltransferase catalyzes the conversion of PA into CDP-diacylglycerol. Fifth, CDP-diacylglycerol--glycerol-3-phosphate 3-phosphatidyltransferase synthesizes phosphatidylglycerophosphate (PGP). Sixth, phosphatidylglycerophosphatase and protein-tyrosine phosphatase dephosphorylates PGP to form phosphatidylglycerol (PG). Last, cardiolipin synthase catalyzes the synthesis of cardiolipin by transferring a phosphatidyl group from a second CDP-diacylglycerol to PG. It requires a divalent metal cation cofactor.

References:
PMID 3027100, PMID 3755721, PMID 3015943, PMID 1721057, PMID 16682971, PMID 16141072